Cardiolipin Biosynthesis CL(10:0/17:0/i-17:0/i-21:0) (SMP0178531)

Organism: Homo sapiens
Category: Metabolic

Description:
Cardiolipin (CL) is an important component of the inner mitochondrial membrane where it constitutes about 20% of the total lipid composition. It is essential for the optimal function of numerous enzymes that are involved in mitochondrial energy metabolism (Wikipedia). Cardiolipin biosynthesis occurs mainly in the mitochondria, but there also exists an alternative synthesis route for CDP-diacylglycerol that takes place in the endoplasmic reticulum. This second route may supplement this pathway. All membrane-localized enzymes are coloured dark green in the image. First, dihydroxyacetone phosphate (or glycerone phosphate) from glycolysis is used by the cytosolic enzyme glycerol-3-phosphate dehydrogenase [NAD(+)] to synthesize sn-glycerol 3-phosphate. Second, the mitochondrial outer membrane enzyme glycerol-3-phosphate acyltransferase esterifies an acyl-group to the sn-1 position of sn-glycerol 3-phosphate to form 1-acyl-sn-glycerol 3-phosphate (lysophosphatidic acid or LPA). Third, the enzyme 1-acyl-sn-glycerol-3-phosphate acyltransferase converts LPA into phosphatidic acid (PA or 1,2-diacyl-sn-glycerol 3-phosphate) by esterifying an acyl-group to the sn-2 position of the glycerol backbone. PA is then transferred to the inner mitochondrial membrane to continue cardiolipin synthesis. Fourth, magnesium-dependent phosphatidate cytidylyltransferase catalyzes the conversion of PA into CDP-diacylglycerol. Fifth, CDP-diacylglycerol--glycerol-3-phosphate 3-phosphatidyltransferase synthesizes phosphatidylglycerophosphate (PGP). Sixth, phosphatidylglycerophosphatase and protein-tyrosine phosphatase dephosphorylates PGP to form phosphatidylglycerol (PG). Last, cardiolipin synthase catalyzes the synthesis of cardiolipin by transferring a phosphatidyl group from a second CDP-diacylglycerol to PG. It requires a divalent metal cation cofactor.

Reactions among these elements:
1. Dihydroxyacetone phosphate + NADH => Glycerol 3-phosphate + NAD; catalyst: Glycerol-3-phosphate dehydrogenase [NAD(+)], cytoplasmic (GPD1)
2. Decanoyl-CoA + Glycerol 3-phosphate => Coenzyme A + LysoPA(10:0/0:0); catalyst: Glycerol-3-phosphate acyltransferase (GPAM), glycerol-3-phosphate acyltransferase
3. LysoPA(10:0/0:0) + Heptadecanoyl-CoA => Coenzyme A + PA(10:0/17:0); catalyst: 1-Acyl-sn-glycerol-3-phosphate acyltransferase epsilon

Proteins:
Glycerol-3-phosphate dehydrogenase [NAD(+)], cytoplasmic (GPD1, P21695); 1-Acyl-sn-glycerol-3-phosphate acyltransferase epsilon (AGPAT5, Q9NUQ2); Phosphatidate cytidylyltransferase 2 (CDS2, O95674); CDP-diacylglycerol--glycerol-3-phosphate 3-phosphatidyltransferase, mitochondrial (PGS1, Q32NB8); Phosphatidylglycerophosphatase and protein-tyrosine phosphatase 1 (PTPMT1, Q8WUK0); Cardiolipin synthase (CRLS1, Q9UJA2); Glycerol-3-phosphate acyltransferase

Genes in the diagram:
GPAM

Metabolites:
CDP-DG(i-17:0/i-21:0); Coenzyme A; Cytidine monophosphate; Cytidine triphosphate; Decanoyl-CoA; Dihydroxyacetone phosphate; Glycerol 3-phosphate; Heptadecanoyl-CoA; Hydrogen Ion; LysoPA(10:0/0:0); NAD; NADH; PA(10:0/17:0); PG(16:0/16:0); Phosphate; Pyrophosphate; Water

References:
PMID 16678169, PMID 21173190, PMID 22409430, PMID 16460752, PMID 24549054, PMID 7772607, PMID 14702039, PMID 17974005